Cardiolipin Biosynthesis CL(i-16:0/i-16:0/i-20:0/22:0) (PW467809)

Organism: Homo sapiens
Category: Metabolic

Summary:
Cardiolipin (CL) is an important component of the inner mitochondrial membrane where it constitutes about 20% of the total lipid composition. It is essential for the optimal function of numerous enzymes that are involved in mitochondrial energy metabolism (Wikipedia). Cardiolipin biosynthesis occurs mainly in the mitochondria, but there also exists an alternative synthesis route for CDP-diacylglycerol that takes place in the endoplasmic reticulum. This second route may supplement this pathway. All membrane-localized enzymes are coloured dark green in the image. First, dihydroxyacetone phosphate (or glycerone phosphate) from glycolysis is used by the cytosolic enzyme glycerol-3-phosphate dehydrogenase [NAD(+)] to synthesize sn-glycerol 3-phosphate. Second, the mitochondrial outer membrane enzyme glycerol-3-phosphate acyltransferase esterifies an acyl-group to the sn-1 position of sn-glycerol 3-phosphate to form 1-acyl-sn-glycerol 3-phosphate (lysophosphatidic acid or LPA). Third, the enzyme 1-acyl-sn-glycerol-3-phosphate acyltransferase converts LPA into phosphatidic acid (PA or 1,2-diacyl-sn-glycerol 3-phosphate) by esterifying an acyl-group to the sn-2 position of the glycerol backbone. PA is then transferred to the inner mitochondrial membrane to continue cardiolipin synthesis. Fourth, magnesium-dependent phosphatidate cytidylyltransferase catalyzes the conversion of PA into CDP-diacylglycerol. Fifth, CDP-diacylglycerol--glycerol-3-phosphate 3-phosphatidyltransferase synthesizes phosphatidylglycerophosphate (PGP). Sixth, phosphatidylglycerophosphatase and protein-tyrosine phosphatase dephosphorylates PGP to form phosphatidylglycerol (PG). Last, cardiolipin synthase catalyzes the synthesis of cardiolipin by transferring a phosphatidyl group from a second CDP-diacylglycerol to PG. It requires a divalent metal cation cofactor.

Proteins:
Glycerol-3-phosphate dehydrogenase [NAD(+)], cytoplasmic (GPD1, P21695); 1-Acyl-sn-glycerol-3-phosphate acyltransferase epsilon (AGPAT5, Q9NUQ2); Phosphatidate cytidylyltransferase 2 (CDS2, O95674); CDP-diacylglycerol--glycerol-3-phosphate 3-phosphatidyltransferase, mitochondrial (PGS1, Q32NB8); Phosphatidylglycerophosphatase and protein-tyrosine phosphatase 1 (PTPMT1, Q8WUK0); Cardiolipin synthase (CRLS1, Q9UJA2); Glycerol-3-phosphate acyltransferase

Genes in the diagram:
GPAM

Metabolites:
CDP-DG(i-16:0/i-16:0); Coenzyme A; Cytidine monophosphate; Cytidine triphosphate; Dihydroxyacetone phosphate; Glycerol 3-phosphate; Hydrogen Ion; Isohexadecanoyl-CoA; NAD; NADH; PG(16:0/16:0); Phosphate; Pyrophosphate; Water

Reactions among these elements:
1. Dihydroxyacetone phosphate + NADH => Glycerol 3-phosphate + NAD; enzyme: Glycerol-3-phosphate dehydrogenase [NAD(+)], cytoplasmic (GPD1)

References:
PMID 16678169, PMID 21173190, PMID 22409430, PMID 18238778, PMID 16460752